Pentose and glucuronate interconversions in Alistipes shahii WAL 8301
Subsystem of Alistipes shahii WAL 8301 (Venkateshwaran-32/microbiome_butyrate_production_research-), a genome-scale metabolic model of Alistipes shahii WAL 8301. It holds 11 reactions and 15 genes.

reaction | equation | compartment | EC | gene rule | PMID
A5PISO: arabinose-5-phosphate isomerase | D-ribulose 5-phosphate(2-) ⇌ D-Arabinose 5-phosphate | cytoplasm | 5.3.1.13 | g.3099.peg.699 or g.3099.peg.1933 | -
ARAI: L-arabinose isomerase | L-arabinose ⇌ L-Ribulose | cytoplasm | 5.3.1.4 | g.3099.peg.461 or g.3099.peg.1714 | -
GUI1: glucuronate isomerase (D-glucuronate) | D-glucuronate ⇌ D-Fructuronate | cytoplasm | 5.3.1.12 | g.3099.peg.953 | -
MANAO: Mannonate oxidoreductase | D-Mannonate + Nicotinamide adenine dinucleotide ⇌ D-Fructuronate + proton + Nicotinamide adenine dinucleotide - reduced | cytoplasm | 1.1.1.57 | g.3099.peg.1269 | -
GUI2: glucuronate isomerase (D-galacturonate) | D-Galacturonate ⇌ D-Tagaturonate | cytoplasm | 5.3.1.12 | g.3099.peg.953 | -
TAGURr: tagaturonate reductase | D-Altronate + Nicotinamide adenine dinucleotide ⇌ proton + Nicotinamide adenine dinucleotide - reduced + D-Tagaturonate | cytoplasm | 1.1.1.58 | g.3099.peg.385 | -
MNNH: D-mannonate hydrolyase | D-Mannonate → 2-Dehydro-3-deoxy-D-gluconate + Water | cytoplasm | 4.2.1.8 | g.3099.peg.1673 | -
RB5PE: L-ribulose-5-phosphate 3-epimerase | L-Ribulose 5-phosphate ⇌ L-Xylulose 5-phosphate | cytoplasm | 5.1.3.22, 5.-.-.- | 717959.3.peg.452 | -
RBP4E: L-ribulose-phosphate 4-epimerase | L-Ribulose 5-phosphate ⇌ D-xylulose 5-phosphate(2-) | cytoplasm | 5.1.3.4 | g.3099.peg.2306 or g.3099.peg.1862 or g.3099.peg.737 | -
UDPGDr: UDPglucoseNAD+ oxidoreductase | Water + 2 Nicotinamide adenine dinucleotide + UDPglucose ⇌ 3 proton + 2 Nicotinamide adenine dinucleotide - reduced + UDP-D-glucuronate | cytoplasm | 1.1.1.22 | g.3099.peg.103 or g.3099.peg.2912 | -
XYLI1: xylose isomerase | aldehydo-D-xylose ⇌ D-xylulose | cytoplasm | 5.3.1.5 | g.3099.peg.2353 | -

Genes: g.3099.peg.699, g.3099.peg.1933, g.3099.peg.461, g.3099.peg.1714, g.3099.peg.953, g.3099.peg.1269, g.3099.peg.1673, 717959.3.peg.452, g.3099.peg.2306, g.3099.peg.1862, g.3099.peg.737, g.3099.peg.385, g.3099.peg.103, g.3099.peg.2912, g.3099.peg.2353